One subsystem of W296_S350.asm1 (Gibbons-Lab/2023_cdiff_venturelli), a genome-scale metabolic model of an organism or community that the file does not name: 7 reactions and 9 genes.
The model file names no subsystems; reactions are grouped by the subsystem or pathway that their identifiers have in BiGG, VMH, KEGG or MetaCyc, so a group may be only a fragment of its pathway.

1. Aconitase (half-reaction A, Citrate hydro-lyase), EC 4.2.1.3
   Citrate <-> Cis-Aconitate + H2O  (cytosol)
   Genes: W296_S350_k141_139_41

2. Aconitase (half-reaction B, Isocitrate hydro-lyase), EC 4.2.1.3
   Cis-Aconitate + H2O <-> Isocitrate  (cytosol)
   Genes: W296_S350_k141_139_41

3. Isocitrate dehydrogenase (NADP), EC 1.1.1.42
   Isocitrate + NADP+ <-> 2-Oxoglutarate + CO2 + NADPH  (cytosol)
   Genes: W296_S350_k141_139_40

4. 2-Oxogluterate dehydrogenase, EC 1.2.1.52, 1.2.4.2, 1.8.1.4, 2.3.1.61
   2-Oxoglutarate + CoA + NAD+ -> CO2 + NADH + Succinyl-CoA  (cytosol)
   Genes: W296_S350_k141_139_149 and W296_S350_k141_73_21

5. Succinyl-CoA synthetase (ADP-forming), EC 6.2.1.5
   ATP + CoA + Succinate <-> ADP + Phosphate + Succinyl-CoA  (cytosol)
   Genes: W296_S350_k141_43_214

6. Fumarase, EC 4.2.1.2
   Fumarate + H2O <-> L-Malate  (cytosol)
   Genes: W296_S350_k141_123_50 and W296_S350_k141_123_51

7. Malate dehydrogenase, EC 1.1.1.299, 1.1.1.37
   L-Malate + NAD+ <-> H+ + NADH + Oxaloacetate  (cytosol)
   Genes: W296_S350_k141_1_224 or W296_S350_k141_48_94

Subsystem: Citric Acid Cycle